Vitamin B12 metabolism in Streptococcus sanguinis ATCC 29667
Subsystem of AGORA2 Streptococcus sanguinis ATCC 29667, a genome-scale metabolic model of Streptococcus sanguinis ATCC 29667, version 2.01. It holds 30 reactions and 25 genes.

reaction | equation | compartment | EC | gene rule | PMID
Cobinamide adenyltransferase | ATP + Cobinamide + H+ ⇌ Adenosyl cobinamide + triphosphate(5-) | cytosol | 2.5.1.17 | - | -
Adenosyl cobinamide kinase | Adenosyl cobinamide + ATP → Adenosyl cobinamide phosphate + ADP + H+ | cytosol | 2.7.1.156 | HMPREF8573_RS05100 | -
Adenosyl cobinamide phosphate guanyltransferase | Adenosyl cobinamide phosphate + GTP + H+ → Adenosine-GDP-cobinamide + Diphosphate | cytosol | 2.7.1.156 | 997356.4.1309_35.peg | -
Adenosylcobalamin 5-phosphate synthase | Adenosine-GDP-cobinamide + N1-(alpha-D-ribosyl)-5,6-dimethylbenzimidazole → Adenosylcobalamin + GMP + H+ | cytosol | 3.1.3.73 | 997356.4.1308_37.peg | -
Adenosyl cobinamide kinase (GTP) | Adenosyl cobinamide + GTP → Adenosyl cobinamide phosphate + GDP + H+ | cytosol | 2.7.1.156 | HMPREF8573_RS05100 | -
precorrin-3B C17-methyltransferase | S-Adenosyl-L-methionine + cobalt-precorrin 3 → S-Adenosyl-L-homocysteine + cobalt-precorrin 4 | cytosol | 2.1.1.131 | 997356.4.1326_9.peg or 997356.4.1327_9.peg | -
S adenosyl L methionine precorrin 1 C methyltransferase | S-Adenosyl-L-methionine + Precorrin 1 ⇌ S-Adenosyl-L-homocysteine + dihydrosirohydrochlorin | cytosol | - | HMPREF8573_RS05025 | -
S adenosyl L methionine uroporphyrinogen III C methyltransferase | S-Adenosyl-L-methionine + Uroporphyrinogen III ⇌ S-Adenosyl-L-homocysteine + H+ + Precorrin 1 | cytosol | - | HMPREF8573_RS05025 | -
precorrin-2 C20-methyltransferase | S-Adenosyl-L-methionine + dihydrosirohydrochlorin → S-Adenosyl-L-homocysteine + H+ + Precorrin 3 A | cytosol | 2.1.1.130 | 997356.4.1322.peg | -
sirohydrochlorin dehydrogenase (NAD) | dihydrosirohydrochlorin + NAD+ → H+ + NADH + sirohydrochlorin | cytosol | 1.3.1.76, 2.1.1.107 | 997356.4.1315_1.peg or 997356.4.1324_2.peg | -
sirohydrochlorin cobaltochelatase, irreversible | Co2+ + sirohydrochlorin → cobalt-precorrin 2 + H+ | cytosol | 4.99.1.3 | 997356.4.1323_3.peg | -
sirohydrochlorin ferrochelatase | Fe2+ + sirohydrochlorin → 3 H+ + Siroheme | cytosol | 2.1.1.107, 1.3.1.76, 4.99.1.4 | HMPREF8573_RS05030 | -
Precorrin-5 C1-methyltransferase, step 2 | S-Adenosyl-L-methionine + Cobalt-precorrin-5b → S-Adenosyl-L-homocysteine + cobalt-precorrin 6 | cytosol | - | 997356.4.1331_13.peg | -
precorrin-6A reductase | cobalt-precorrin 6 + H+ + NADPH → cobalt-dihydro-precorrin 6 + NADP+ | cytosol | 1.3.1.54 | 997356.4.1325_15.peg | -
precorrin-6Y C5,15-methyltransferase (decarboxylating) | 2 S-Adenosyl-L-methionine + cobalt-dihydro-precorrin 6 → 2 S-Adenosyl-L-homocysteine + CO2 + cobalt-precorrin 8 + H+ | cytosol | 2.1.1.132 | 997356.4.1330_21.peg | -
precorrin-8X methylmutase | cobalt-precorrin 8 ⇌ Cobyrinate | cytosol | 5.4.1.2 | 997356.4.1332_24.peg or 997356.4.1333_24.peg | -
Cob(II)yrinate a,c-diamide synthase (glutamine-hydrolysing) | 2 ATP + Cobyrinate + 2 L-glutamine + H2O → 2 ADP + Cob(II)yrinate a,c diamide + 2 L-glutamate + H+ + Diphosphate | cytosol | 6.3.1.- | 997356.4.1335_27.peg | -
Oxygen Independent coproporphyrinogen-III oxidase | 2 S-Adenosyl-L-methionine + Coproporphyrinogen III → 2 CO2 + 2 5-Deoxyadenosine + 2 L-methionine + Protoporphyrinogen IX | cytosol | 1.3.99.22 | - | -
protoporphyrinogen oxidase (anaerobic) | 3 Fumarate + Protoporphyrinogen IX → Protoporphyrin + 3 Succinate | cytosol | 1.3.3.4 | - | -
cob(I)yrinic acid a,c-diamide adenosyltransferase | ATP + Cob(I)yrinate a,c diamide + H+ → Adenosyl cobyrinate diamide + triphosphate(5-) | cytosol | 2.5.1.17 | 997356.4.1285_31.peg or 997356.4.1316_30.peg | -
adenosylcobyric acid synthase (glutamine-hydrolysing) | Adenosyl cobyrinate diamide + 4 ATP + 4 L-glutamine + 4 H2O → adenosyl-cobyric acid + 4 ADP + 4 L-glutamate + 4 H+ + 4 phosphate | cytosol | 6.3.5.10 | 997356.4.1317.peg | -
adenosylcobinamide-phosphate synthase | adenosyl-cobyric acid + D-1-Aminopropan-2-ol O-phosphate + ATP → Adenosyl cobinamide phosphate + ADP + H+ + phosphate | cytosol | 6.3.1.10 | 997356.4.1334_33.peg | -
precorrin-3B C17-methyltransferase | S-Adenosyl-L-methionine + Precorrin 3B → S-Adenosyl-L-homocysteine + 3 H+ + Precorrin 4 | cytosol | 2.1.1.131 | 997356.4.1326_9.peg or 997356.4.1327_9.peg | -
precorrin-4 C11-methyltransferase | S-Adenosyl-L-methionine + Precorrin 4 → S-Adenosyl-L-homocysteine + H+ + Precorrin 5 | cytosol | 2.1.1.133 | 997356.4.1328.peg | -
precorrin-6A reductase | H+ + NADPH + Precorrin 6A → NADP+ + Precorrin 6B | cytosol | 1.3.1.54 | 997356.4.1325_15.peg | -
precorrin-6Y C5,15-methyltransferase (decarboxylating) | 2 S-Adenosyl-L-methionine + Precorrin 6B → 2 S-Adenosyl-L-homocysteine + CO2 + 2 H+ + Precorrin 8 | cytosol | 2.1.1.132 | 997356.4.1329_17.peg | -
precorrin-8X methylmutase | H+ + Precorrin 8 → Hydrogenobyrinate | cytosol | 5.4.1.2 | 997356.4.1332_24.peg or 997356.4.1333_24.peg | -
Hydrogenobyrinate  <=> Hydrogenobyrinate a,c diamide | 2 ATP + 2 L-glutamine + H2O + Hydrogenobyrinate → 2 ADP + 2 L-glutamate + H+ + Hydrogenobyrinate a,c diamide + Diphosphate | cytosol | 6.3.5.9, 6.3.5.11 | 997356.4.1335_27.peg | -
alpha-ribazole 5-phosphate phosphatase | N1-(5-Phospho-alpha-D-ribosyl)-5,6-dimethylbenzimidazole + H2O → phosphate + N1-(alpha-D-ribosyl)-5,6-dimethylbenzimidazole | cytosol | 3.1.3.- | HMPREF8573_RS05110 | -
threonine-phosphate decarboxylase | H+ + L-Threonine O-3-phosphate → D-1-Aminopropan-2-ol O-phosphate + CO2 | cytosol | 4.1.1.81 | 997356.4.1288.peg | -